Valine, leucine, and isoleucine metabolism in Escherichia coli str. K-12 substr. MG1655
Subsystem of iCH360 (elixir2026-project22/automatic_layout_following_our_rules), a genome-scale metabolic model of Escherichia coli str. K-12 substr. MG1655. It holds 16 reactions and 17 genes.
The model file names no subsystems; reactions are grouped by the subsystem or pathway that their identifiers have in BiGG, VMH, KEGG or MetaCyc, so a group may be only a fragment of its pathway.

1. 3-isopropylmalate dehydrogenase (IPMD), EC 1.1.1.85
   3-Carboxy-2-hydroxy-4-methylpentanoate + NAD+ => 3-Carboxy-4-methyl-2-oxopentanoate + H+ + NADH  (cytosol)
   Genes: dmlA [b1800] or leuB [b0073]
   Rhea 10894, 10893; KEGG R04426; MetaNetX MNXR100878

2. 2-Oxo-4-methyl-3-carboxypentanoate decarboxylation (OMCDC), EC 1.1.1.85
   3-Carboxy-4-methyl-2-oxopentanoate + H+ => 4-Methyl-2-oxopentanoate + CO2  (cytosol)
   Genes: none (spontaneous)
   Rhea 25078, 25080; KEGG R01652; MetaNetX MNXR102180

3. Leucine transaminase (irreversible) (LEUTAi), EC 2.6.1.42, 2.6.1.6, 2.6.1.67
   4-Methyl-2-oxopentanoate + L-Glutamate => 2-Oxoglutarate + L-Leucine  (cytosol)
   Genes: tyrB [b4054] or ilvE [b3770]
   Rhea 18323, 18324; KEGG R01090; MetaNetX MNXR192685

4. Isoleucine transaminase (ILETA), EC 2.6.1.42
   2-Oxoglutarate + L-Isoleucine <=> (S)-3-Methyl-2-oxopentanoate + L-Glutamate  (cytosol)
   Genes: ilvE [b3770]
   Rhea 24803, 24802; KEGG R02199; MetaNetX MNXR190730

5. Valine transaminase (VALTA), EC 2.6.1.42, 2.6.1.6
   2-Oxoglutarate + L-Valine <=> 3-Methyl-2-oxobutanoate + L-Glutamate  (cytosol)
   Genes: ilvE [b3770]
   Rhea 24813, 24816; KEGG R01214; MetaNetX MNXR96230

6. 2-isopropylmalate synthase (IPPS), EC 2.3.3.13
   3-Methyl-2-oxobutanoate + Acetyl-CoA + H2O => 3-Carboxy-3-hydroxy-4-methylpentanoate + CoA + H+  (cytosol)
   Genes: leuA [b0074]
   Rhea 21527, 21525; KEGG R01213; MetaNetX MNXR188277

7. 2-isopropylmalate hydratase (IPPMIb), EC 4.2.1.33
   2-Isopropylmaleate + H2O <=> 3-Carboxy-3-hydroxy-4-methylpentanoate  (cytosol)
   Genes: leuC [b0072] and leuD [b0071]
   Rhea 16293, 16295; KEGG R03968; MetaNetX MNXR100826

8. Valine-pyruvate aminotransferase (VPAMTr), EC 2.6.1.66
   3-Methyl-2-oxobutanoate + L-Alanine <=> Pyruvate + L-Valine  (cytosol)
   Genes: avtA [b3572]
   Rhea 22915, 22914; KEGG R01215; MetaNetX MNXR105217

9. 2-aceto-2-hydroxybutanoate synthase (ACHBS), EC 2.2.1.6
   2-Oxobutanoate + H+ + Pyruvate => (S)-2-Aceto-2-hydroxybutanoate + CO2  (cytosol)
   Genes: (ilvB [b3671] and ilvN [b3670]) or (ilvI [b0077] and ilvH [b0078])
   Rhea 27657, 27655; KEGG R08648; MetaNetX MNXR151587

10. Ketol-acid reductoisomerase (2-Acetolactate) (KARA2), EC 1.1.1.86
   (S)-2-Aceto-2-hydroxybutanoate + H+ + NADPH <=> (R)-2,3-Dihydroxy-3-methylpentanoate + NADP+  (cytosol)
   Genes: ilvC [b3774]
   Rhea 13496, 13494; MetaNetX MNXR145320

11. Dihydroxy-acid dehydratase (2,3-dihydroxy-3-methylpentanoate) (DHAD2), EC 4.2.1.9
   (R)-2,3-Dihydroxy-3-methylpentanoate => (S)-3-Methyl-2-oxopentanoate + H2O  (cytosol)
   Genes: ilvD [b3771]
   Rhea 27694, 27696; KEGG R05070; MetaNetX MNXR190908

12. Acetolactate synthase (ACLS), EC 2.2.1.6
   H+ + 2 Pyruvate => (S)-2-Acetolactate + CO2  (cytosol)
   Genes: (ilvI [b0077] and ilvH [b0078]) or (ilvB [b3671] and ilvN [b3670])
   Rhea 25252, 25251; KEGG R00226; MetaNetX MNXR146819

13. Ketol-acid reductoisomerase (2,3-dihydroxy-3-methylbutanoate) (KARA1), EC 1.1.1.86, 1.1.1.383
   (R)-2,3-Dihydroxy-3-methylbutanoate + NADP+ <=> (S)-2-Acetolactate + H+ + NADPH  (cytosol)
   Genes: ilvC [b3774]
   Rhea 22070, 22068; KEGG R04439; MetaNetX MNXR173045

14. Dihydroxy-acid dehydratase (2,3-dihydroxy-3-methylbutanoate) (DHAD1), EC 4.2.1.9
   (R)-2,3-Dihydroxy-3-methylbutanoate => 3-Methyl-2-oxobutanoate + H2O  (cytosol)
   Genes: ilvD [b3771]
   Rhea 24810, 24811; KEGG R04441; MetaNetX MNXR97358

15. 3-isopropylmalate dehydratase (IPPMIa), EC 4.2.1.33
   3-Carboxy-2-hydroxy-4-methylpentanoate <=> 2-Isopropylmaleate + H2O  (cytosol)
   Genes: leuC [b0072] and leuD [b0071]
   Rhea 10679, 10677; KEGG R04001; MetaNetX MNXR100827

16. L-threonine deaminase (THRD_L), EC 4.3.1.19
   L-Threonine => 2-Oxobutanoate + Ammonium  (cytosol)
   Genes: tdcB [b3117] or ilvA [b3772] or sdaA [b1814]
   Rhea 22108, 22111; KEGG R00996; MetaNetX MNXR104714

Genes: ilvE, leuC, leuD, ilvB, ilvN, ilvI, ilvH, ilvD, tyrB, dmlA, leuB, ilvC, leuA, tdcB, ilvA, sdaA, avtA